Ubiquinone and other terpenoid-quinone biosynthesis in Dialister succinatiphilus (metagenomic species pangenome msp_0383)
Subsystem of Gut microbiome atlas model msp_0383, a genome-scale metabolic model of Dialister succinatiphilus (metagenomic species pangenome msp_0383). It holds 13 reactions.
The model file names no subsystems; reactions are grouped by the subsystem or pathway that their identifiers have in BiGG, VMH, KEGG or MetaCyc, so a group may be only a fragment of its pathway.

reaction | equation | compartment | EC | gene rule | PMID
rxn00527: L-Tyrosine:2-oxoglutarate aminotransferase | 2-Oxoglutarate + L-Tyrosine ⇌ L-Glutamate + p-hydroxyphenylpyruvate | cytosol | 2.6.1.1, 2.6.1.1, 2.6.1.9, 2.6.1.5, 2.6.1.57, 2.6.1.9 | - | -
rxn02832: O-succinylbenzoate-CoA synthase | SHCHC → H2O + Succinylbenzoate | cytosol | 4.2.1.-, 4.2.1.113 | - | -
rxn02831: O-Succinylbenzoate:CoA ligase (AMP-forming) | ATP + CoA + H+ + Succinylbenzoate → PPi + AMP + Succinylbenzoyl-CoA | cytosol | 6.2.1.26 | - | -
rxn03224: S-adenosyl-L-methionine:3-hexaprenyl-4,5-dihydroxylate | S-Adenosyl-L-methionine + 3-Hexaprenyl-4,5-dihydroxybenzoate → S-Adenosyl-homocysteine + H+ + 3-Hexaprenyl-4-hydroxy-5-methoxybenzoate | cytosol | 2.1.1.114 | - | -
rxn05003: S-adenosyl-L-methionine:2-nonaprenyl-3-methyl-5-hydroxy-6-methoxy- | S-Adenosyl-L-methionine + 3-Demethylubiquinone-9 ⇌ S-Adenosyl-homocysteine + Ubiquinone-9 | cytosol | 2.1.1.64 | - | -
rxn11946: 3-demethylubiquinone-9 3-o-methyltransferase | S-Adenosyl-L-methionine + 2-Octaprenyl-3-methyl-5-hydroxy-6-methoxy-1,4-benzoquinone ⇌ S-Adenosyl-homocysteine + Ubiquinone-8 | cytosol | 2.1.1.64 | - | -
rxn13186: 2-hexaprenyl-3-methyl-5-hydroxy-6-methoxy-1,4-benzoquinone methyltransferase, mitochondrial | S-Adenosyl-L-methionine + 2-Hexaprenyl-3-methyl-5-hydroxy-6-methoxy-1,4-benzoquinone ⇌ S-Adenosyl-homocysteine + H+ + Ubiquinone-6 | cytosol | 2.1.1.114 | - | -
rxn14029: S-adenosyl-L-methionine:3-polyprenylcatechol 1-O-methyltransferase | S-Adenosyl-L-methionine + 3-Polyprenylcatechol ⇌ S-Adenosyl-homocysteine + 2-Polyprenyl-6-methoxyphenol | cytosol | 2.1.1.- | - | -
rxn14042: S-adenosyl-L-methionine:3-Polyprenyl-4,5-dihydroxylate5-O-methyltransferase | S-Adenosyl-L-methionine + 3-Polyprenyl-4,5-dihydroxybenzoate ⇌ S-Adenosyl-homocysteine + 3-Polyprenyl-4-hydroxy-5-methoxybenzoate | cytosol | 2.1.1.114 | - | -
rxn03395: 2-octaprenyl-6-hydroxyphenol methylase | S-Adenosyl-L-methionine + 2-Octaprenyl-6-hydroxyphenol → S-Adenosyl-homocysteine + H+ + 2-Octaprenyl-6-methoxyphenol | cytosol | 2.1.1.64 | - | -
rxn03397 | S-Adenosyl-L-methionine + 2-Octaprenyl-6-methoxy-1,4-benzoquinone → S-Adenosyl-homocysteine + H+ + 2-Octaprenyl-3-methyl-6-methoxy-1,4-benzoquinone | cytosol | 2.1.1.- | - | -
rxn04674 | S-Adenosyl-L-methionine + Demethylphylloquinone → S-Adenosyl-homocysteine + H+ + Vitamin K1 | cytosol | 2.1.1.- | - | -
rxn06831: s-adenosylmethione:2-demethylmenaquinol methyltransferase | S-Adenosyl-L-methionine + H+ + 2dmmq7 → S-Adenosyl-homocysteine + mql7 | cytosol | 2.1.1.- | - | -